kh2_transposed_filled_constrained (YahyaFarooqi/AntiGEM): Pentose phosphate pathway
Organism: Bacillus subtilis subsp. subtilis str. 168
7 reactions and 5 genes.
The model file names no subsystems; reactions are grouped by the subsystem or pathway that their identifiers have in BiGG, VMH, KEGG or MetaCyc, so a group may be only a fragment of its pathway.

- D-Glucose 6-phosphate + NADP+ -> 6-phospho-D-glucono-1,5-lactone + H+ + NADPH in the cytosol. Glucose 6-phosphate dehydrogenase (EC 1.1.1.363, 1.1.1.49), encoded by zwf. Rhea 15842, 15843; KEGG R00835; MetaNetX MNXR99907.
- 6-phospho-D-glucono-1,5-lactone + H2O -> 6-Phospho-D-gluconate + H+ in the cytosol. 6-phosphogluconolactonase (EC 3.1.1.31), no gene assigned. Rhea 12559, 12556; KEGG R02035; MetaNetX MNXR102539.
- 6-Phospho-D-gluconate + NADP+ -> CO2 + NADPH + D-Ribulose 5-phosphate in the cytosol. Phosphogluconate dehydrogenase (EC 1.1.1.44, 1.1.1.351), encoded by gndA. Rhea 10116, 10117; KEGG R01528; MetaNetX MNXR100389.
- D-Ribulose 5-phosphate -> Alpha-D-Ribose 5-phosphate in the cytosol. Ribose-5-phosphate isomerase (EC 5.3.1.6), encoded by rpiB. MetaNetX MNXR104084.
- Alpha-D-Ribose 5-phosphate + D-Xylulose 5-phosphate -> Glyceraldehyde 3-phosphate + Sedoheptulose 7-phosphate in the cytosol. Transketolase (EC 2.2.1.1), encoded by tktA. MetaNetX MNXR104868.
- Glyceraldehyde 3-phosphate + Sedoheptulose 7-phosphate -> D-Erythrose 4-phosphate + D-Fructose 6-phosphate in the cytosol. Transaldolase (EC 2.2.1.2), encoded by tal. Rhea 17056, 17055; KEGG R01827; MetaNetX MNXR104715.
- D-Fructose 6-phosphate + Glyceraldehyde 3-phosphate -> D-Erythrose 4-phosphate + D-Xylulose 5-phosphate in the cytosol. Transketolase (EC 2.2.1.1), encoded by tktA. Rhea 27627, 27628; KEGG R01830; MetaNetX MNXR104869.